Glycolysis / Gluconeogenesis in Helicobacter pylori 26695
Subsystem of Helicobacter_pylori_26695_SEED_model (dengxiao01/model_contorl), a genome-scale metabolic model of Helicobacter pylori 26695. It holds 10 reactions and 10 genes.
The model file names no subsystems; reactions are grouped by the subsystem or pathway that their identifiers have in BiGG, VMH, KEGG or MetaCyc, so a group may be only a fragment of its pathway.

1. mnxr103140c3, EC 2.7.1.40, 2.7.9.2
   pyruvate + ATP + H2O → 2 H(+) + AMP + phosphoenolpyruvate + phosphate  (cytoplasm)
   Genes: peg.119

2. mnxr97932c3, EC 4.2.1.11
   (2R)-2-phosphoglycerate ⇌ phosphoenolpyruvate + H2O  (cytoplasm)
   Genes: peg.151

3. mnxr145962c3, EC 5.4.2.2, 5.4.2.5
   D-glucose 6-phosphate ⇌ alpha-D-glucose 1-phosphate  (cytoplasm)
   Genes: peg.1263

4. mnxr147046c3, EC 3.1.3.11
   beta-D-fructose 1,6-bisphosphate + H2O → beta-D-fructose 6-phosphate + phosphate  (cytoplasm)
   Genes: peg.1372

5. mnxr191975c3, EC 5.3.1.9
   D-glucose 6-phosphate ⇌ beta-D-fructose 6-phosphate  (cytoplasm)
   Genes: peg.1153

6. mnxr191976c3, EC 5.3.1.9
   beta-D-glucose 6-phosphate ⇌ beta-D-fructose 6-phosphate  (cytoplasm)
   Genes: peg.1153

7. mnxr191159c3, EC 2.7.2.10, 2.7.2.3
   (2R)-3-phospho-glyceroyl phosphate + ADP ⇌ ATP + (2R)-3-phosphoglycerate  (cytoplasm)
   Genes: peg.1333

8. mnxr191943c3, EC 1.2.1.12, 1.2.1.13, 1.2.1.59
   NADH + (2R)-3-phospho-glyceroyl phosphate + H(+) ⇌ D-glyceraldehyde 3-phosphate + NAD(+) + phosphate  (cytoplasm)
   Genes: peg.1334 or peg.910

9. mnxr146574c3, EC 5.3.1.1
   D-glyceraldehyde 3-phosphate ⇌ dihydroxyacetone phosphate  (cytoplasm)
   Genes: peg.191

10. mnxr191953c3, EC 2.7.1.1, 2.7.1.2, 2.7.1.4, 2.7.1.55, 2.7.1.59, 2.7.1.60
   D-glucose 6-phosphate + H(+) + ADP ⇌ D-glucose + ATP  (cytoplasm)
   Genes: peg.1090